Btheta_base (Unsaif/metabolic_modelling_advancements): Nucleotide Salvage Pathway
Organism: an organism or community that the file does not name
88 reactions and 41 genes.
The model file names no subsystems; reactions are grouped by the subsystem or pathway that their identifiers have in BiGG, VMH, KEGG or MetaCyc, so a group may be only a fragment of its pathway.

1. Adenylate kinase, EC 2.7.4.3
   AMP + ATP ⇌ 2 ADP  (cytosol)
   Genes: NP_813298.1

2. Adentylate kinase (GTP), EC 2.7.4.4
   AMP + GTP ⇌ ADP + GDP  (cytosol)
   Genes: NP_810922.1 or NP_813298.1

3. AMP nucleosidase, EC 3.2.2.4
   AMP + H2O → Adenine + Alpha-D-Ribose 5-phosphate  (cytosol)
   Genes: NP_809801.1

4. Adenine phosphoribosyltransferase, EC 2.4.2.8
   Adenine + 5-Phospho-alpha-D-ribose 1-diphosphate → AMP + Diphosphate  (cytosol)
   Genes: NP_812179.1

5. Purine-nucleoside phosphorylase (Adenosine), EC 2.4.2.1
   Adenosine + Phosphate ⇌ Adenine + Alpha-D-Ribose 1-phosphate  (cytosol)
   Genes: NP_810794.1 or NP_813465.1

6. Purine-nucleoside phosphorylase (Deoxyadenosine), EC 2.4.2.1
   Deoxyadenosine + Phosphate ⇌ 2-Deoxy-D-ribose 1-phosphate + Adenine  (cytosol)
   Genes: NP_810794.1 or NP_813465.1

7. Deoxyuridine phosphorylase, EC 2.4.2.4
   Deoxyuridine + Phosphate ⇌ 2-Deoxy-D-ribose 1-phosphate + Uracil  (cytosol)
   Genes: NP_810794.1 or NP_813465.1

8. Purine-nucleoside phosphorylase (Deoxyguanosine), EC 2.4.2.4
   Deoxyguanosine + Phosphate ⇌ 2-Deoxy-D-ribose 1-phosphate + Guanine  (cytosol)
   Genes: NP_810794.1 or NP_813465.1

9. Purine-nucleoside phosphorylase (Deoxyinosine), EC 2.4.2.4
   Deoxyinosine + Phosphate ⇌ 2-Deoxy-D-ribose 1-phosphate + Hypoxanthine  (cytosol)
   Genes: NP_810794.1 or NP_813465.1

10. Hypoxanthine phosphoribosyltransferase (Hypoxanthine), EC 2.4.2.8
   Hypoxanthine + 5-Phospho-alpha-D-ribose 1-diphosphate → IMP + Diphosphate  (cytosol)
   Genes: NP_813297.1

11. Purine-nucleoside phosphorylase (Inosine), EC 2.4.2.15
   Inosine + Phosphate ⇌ Hypoxanthine + Alpha-D-Ribose 1-phosphate  (cytosol)
   Genes: NP_810794.1 or NP_813465.1

12. Purine-nucleoside phosphorylase (Guanosine), EC 2.4.2.15
   Guanosine + Phosphate ⇌ Guanine + Alpha-D-Ribose 1-phosphate  (cytosol)
   Genes: NP_810794.1 or NP_813465.1

13. Guanine deaminase, EC 3.5.4.3
   Guanine + H+ + H2O → Ammonium + Xanthine  (cytosol)
   Genes: NP_809234.1

14. Purine-nucleoside phosphorylase (Xanthosine), EC 2.4.2.1
   Phosphate + Xanthosine ⇌ Alpha-D-Ribose 1-phosphate + Xanthine  (cytosol)
   Genes: NP_810794.1 or NP_813465.1

15. Xanthine phosphoribosyltransferase, EC 2.4.2.8
   5-Phospho-alpha-D-ribose 1-diphosphate + Xanthine → Diphosphate + Xanthosine 5'-phosphate  (cytosol)
   Genes: NP_809340.1

16. 5'-nucleotidase (XMP), EC 3.1.3.5
   H2O + Xanthosine 5'-phosphate → Phosphate + Xanthosine  (cytosol)
   Genes: NP_810149.1

17. Guanine phosphoribosyltransferase, EC 2.4.2.8
   Guanine + 5-Phospho-alpha-D-ribose 1-diphosphate → GMP + Diphosphate  (cytosol)
   Genes: NP_813297.1

18. Guanylate kinase (GMP:ATP), EC 2.7.4.8
   ATP + GMP ⇌ ADP + GDP  (cytosol)
   Genes: NP_810922.1

19. 5'-nucleotidase (GMP), EC 3.1.3.5
   GMP + H2O → Guanosine + Phosphate  (cytosol)
   Genes: NP_810149.1

20. Uracil phosphoribosyltransferase, EC 2.4.2.9
   5-Phospho-alpha-D-ribose 1-diphosphate + Uracil → Diphosphate + UMP  (cytosol)
   Genes: NP_811703.1

21. 5'-nucleotidase (UMP), EC 3.1.3.5
   H2O + UMP → Phosphate + Uridine  (cytosol)
   Genes: NP_810149.1 or NP_811184.1

22. Uridine kinase  ATPUridine, EC 2.7.1.48
   ATP + Uridine → ADP + H+ + UMP  (cytosol)
   Genes: NP_809097.1 or NP_811440.1

23. UMP kinase, EC 2.7.4.4
   ATP + UMP ⇌ ADP + UDP  (cytosol)
   Genes: NP_810973.1 or NP_811155.1 or NP_813219.1

24. Uridine kinase (GTP:Uridine), EC 2.7.1.48
   GTP + Uridine → GDP + H+ + UMP  (cytosol)
   Genes: NP_809097.1 or NP_811440.1

25. Ap4A synthetase, EC 2.7.7
   2 ATP + H+ → P1,P4-Bis(5'-adenosyl) tetraphosphate + Diphosphate  (cytosol)
   Genes: NP_811035.1

26. Ap4A hydrolase, EC 3.6.1.41
   P1,P4-Bis(5'-adenosyl) tetraphosphate + H2O → 2 ADP + 2 H+  (cytosol)

27. ATP amine hydrolysis (spontaneous), EC 3.5.4.18
   ATP + H+ + H2O → ITP + Ammonium  (cytosol)
   Genes: none (spontaneous)

28. Adentylate kinase (ITP)
   AMP + ITP ⇌ ADP + IDP  (cytosol)
   Genes: NP_813298.1

29. Nucleoside-triphosphatase (ITP), EC 3.6.1.5
   H2O + ITP → H+ + IDP + Phosphate  (cytosol)
   Genes: NP_811163.1

30. Nucleoside triphosphate pyrophosphorylase (itp), EC 3.6.1.8
   H2O + ITP → H+ + IMP + Diphosphate  (cytosol)
   Genes: NP_812040.1 or NP_813261.1

31. Cytosine deaminase, EC 3.5.4.1
   Cytosine + H+ + H2O → Ammonium + Uracil  (cytosol)
   Genes: NP_811147.1

32. Cytidylate kinase (CMP), EC 2.7.4.25
   ATP + CMP ⇌ ADP + CDP  (cytosol)
   Genes: NP_810973.1 or NP_813219.1

33. Nucleoside-diphosphate kinase (ATP:CDP), EC 2.7.4.6
   ATP + CDP ⇌ ADP + CTP  (cytosol)
   Genes: NP_812836.1

34. Nucleoside-triphosphatase (CTP), EC 3.6.1.5
   CTP + H2O → CDP + H+ + Phosphate  (cytosol)
   Genes: NP_811163.1

35. Ribonucleoside-diphosphate reductase (CDP), EC 1.17.4.1
   CDP + Reduced thioredoxin → DCDP + H2O + Oxidized thioredoxin  (cytosol)
   Genes: NP_809131.1 or NP_811058.1 or NP_811142.1

36. Cytidylate kinase (dCMP), EC 2.7.4.25
   ATP + DCMP ⇌ ADP + DCDP  (cytosol)
   Genes: NP_810973.1

37. Nucleoside-diphosphate kinase (ATP:dCDP), EC 2.7.4.6
   ATP + DCDP ⇌ ADP + DCTP  (cytosol)
   Genes: NP_812836.1

38. Nucleoside triphosphate pyrophosphorylase (dctp), EC 3.6.1.65
   DCTP + H2O → DCMP + H+ + Diphosphate  (cytosol)
   Genes: NP_813261.1

39. 5'-nucleotidase (dCMP), EC 3.1.3.89
   DCMP + H2O → Deoxycytidine + Phosphate  (cytosol)
   Genes: NP_810149.1

40. Deoxycytidine deaminase, EC 3.5.4.5
   Deoxycytidine + H+ + H2O → Deoxyuridine + Ammonium  (cytosol)
   Genes: NP_810452.1

41. Deoxyuridine kinase (ATP:Deoxyuridine), EC 2.7.1.21
   ATP + Deoxyuridine → ADP + DUMP + H+  (cytosol)
   Genes: NP_811188.1

42. 5'-nucleotidase (dUMP), EC 3.1.3.89
   DUMP + H2O → Deoxyuridine + Phosphate  (cytosol)
   Genes: NP_810149.1 or NP_811184.1

43. Thymidylate synthase, EC 2.1.1.45
   DUMP + 5,10-Methylenetetrahydrofolate → 7,8-Dihydrofolate + DTMP  (cytosol)
   Genes: NP_810960.1

44. DTMP kinase, EC 2.7.4.9
   ATP + DTMP ⇌ ADP + DTDP  (cytosol)

45. Nucleoside-diphosphate kinase (ATP:dTDP), EC 2.7.4.6
   ATP + DTDP ⇌ ADP + DTTP  (cytosol)
   Genes: NP_812836.1

46. Nucleoside triphosphate pyrophosphorylase (dttp), EC 3.6.1.19
   DTTP + H2O → DTMP + H+ + Diphosphate  (cytosol)
   Genes: NP_813261.1

47. 5'-nucleotidase (dTMP), EC 3.1.3.89
   DTMP + H2O → Phosphate + Thymidine  (cytosol)
   Genes: NP_810149.1 or NP_811184.1

48. Thymidine kinase (ATP:thymidine), EC 2.7.1.21
   ATP + Thymidine → ADP + DTMP + H+  (cytosol)
   Genes: NP_811188.1

49. Uridylate kinase (dUMP), EC 2.7.4.9
   ATP + DUMP ⇌ ADP + DUDP  (cytosol)
   Genes: NP_810973.1

50. Nucleoside-diphosphate kinase (ATP:dUDP), EC 2.7.4.6
   ATP + DUDP ⇌ ADP + DUTP  (cytosol)
   Genes: NP_812836.1

51. DUTP diphosphatase, EC 3.6.1.23
   DUTP + H2O → DUMP + H+ + Diphosphate  (cytosol)
   Genes: NP_812373.1 or NP_813261.1

52. Nucleoside triphosphate pyrophosphorylase (ctp), EC 3.6.1.8
   CTP + H2O → CMP + H+ + Diphosphate  (cytosol)
   Genes: NP_813261.1

53. Ribonucleoside triphosphate reductase  CTP, EC 1.17.4.2
   CTP + Reduced thioredoxin → DCTP + H2O + Oxidized thioredoxin  (cytosol)
   Genes: NP_810911.1 or NP_811981.1

54. Diguanylate cyclase
   2 GTP → 2 Diphosphate + Cyclic diguanosine monophosphate  (cytosol)
   Genes: NP_809595.1 or NP_810667.1 or NP_811835.1 or NP_812712.1

55. GTP amine hydrolysis (spontaneous)
   GTP + H+ + H2O → Ammonium + XTP  (cytosol)
   Genes: none (spontaneous)

56. Nucleoside triphosphate pyrophosphorylase (xtp), EC 3.6.1.66
   H2O + XTP → H+ + Diphosphate + Xanthosine 5'-phosphate  (cytosol)
   Genes: NP_812040.1

57. Linear diguanylate phosphodiesterase
   H2O + 5-Phosphoguanylyl(3->5)guanosine → 2 GMP + H+  (cytosol)

58. Nucleoside-diphosphate kinase (ATP:GDP), EC 2.7.4.6
   ATP + GDP ⇌ ADP + GTP  (cytosol)
   Genes: NP_812836.1

59. Nucleoside-diphosphate kinase (ATP:UDP), EC 2.7.4.6
   ATP + UDP ⇌ ADP + UTP  (cytosol)
   Genes: NP_812836.1

60. Nucleoside triphosphate pyrophosphorylase (utp), EC 3.6.1.8
   H2O + UTP → H+ + Diphosphate + UMP  (cytosol)
   Genes: NP_813261.1

61. Ribonucleoside triphosphate reductase  UTP, EC 1.17.4.2
   Reduced thioredoxin + UTP → DUTP + H2O + Oxidized thioredoxin  (cytosol)
   Genes: NP_810911.1 or NP_811981.1

62. Nicotinate-nucleotide adenylyltransferase, EC 2.7.7.18
   ATP + H+ + Nicotinate D-ribonucleotide ⇌ Deamino-NAD+ + Diphosphate  (cytosol)
   Genes: NP_810924.1 or NP_811727.1

63. 5'-nucleotidase (CMP), EC 3.1.3.91
   CMP + H2O → Cytidine + Phosphate  (cytosol)
   Genes: NP_810149.1

64. Cytidine deaminase, EC 3.5.4.5
   Cytidine + H+ + H2O → Ammonium + Uridine  (cytosol)
   Genes: NP_810452.1

65. ATP:cytidine 5'-phosphotransferase, EC 2.7.1.48
   ATP + Cytidine → ADP + CMP + H+  (cytosol)
   Genes: NP_809097.1

66. Cytidine kinase (GTP), EC 2.7.1.48
   Cytidine + GTP → CMP + GDP + H+  (cytosol)
   Genes: NP_809097.1 or NP_811440.1

67. 5'-nucleotidase (AMP), EC 3.1.3.5
   AMP + H2O → Adenosine + Phosphate  (cytosol)
   Genes: NP_810149.1

68. Adenosine kinase, EC 2.7.1.74
   Adenosine + ATP → ADP + AMP + H+  (cytosol)
   Genes: NP_811711.1 or NP_813298.1

69. Nucleoside-triphosphatase (GTP), EC 3.6.5.6
   GTP + H2O → GDP + H+ + Phosphate  (cytosol)
   Genes: NP_811163.1

70. Nucleoside triphosphate pyrophosphorylase (gtp), EC 3.6.1.8
   GTP + H2O → GMP + H+ + Diphosphate  (cytosol)
   Genes: NP_813261.1

71. Nucleoside triphosphate pyrophosphorylase (atp), EC 3.6.1.8
   ATP + H2O → AMP + H+ + Diphosphate  (cytosol)
   Genes: NP_813261.1

72. Ribonucleoside-diphosphate reductase (ADP), EC 1.17.4.1
   ADP + Reduced thioredoxin → DADP + H2O + Oxidized thioredoxin  (cytosol)
   Genes: NP_809131.1 or NP_811058.1 or NP_811142.1

73. Deoxyadenylate kinase, EC 2.7.4.3
   ATP + DAMP ⇌ ADP + DADP  (cytosol)
   Genes: NP_810888.1 or NP_813298.1

74. Nucleoside-diphosphate kinase (ATP:dADP), EC 2.7.4.6
   ATP + DADP ⇌ ADP + DATP  (cytosol)
   Genes: NP_812836.1

75. DATP amine hydrolysis (spontaneous)
   DATP + H+ + H2O → DITP + Ammonium  (cytosol)
   Genes: none (spontaneous)

76. Nucleoside triphosphate pyrophosphorylase (ditp), EC 3.6.1.66
   DITP + H2O → DIMP + H+ + Diphosphate  (cytosol)
   Genes: NP_812040.1 or NP_813261.1

77. 5'-nucleotidase (dIMP)
   DIMP + H2O → Deoxyinosine + Phosphate  (cytosol)

78. Nucleoside triphosphate pyrophosphorylase (datp), EC 3.6.1.19
   DATP + H2O → DAMP + H+ + Diphosphate  (cytosol)
   Genes: NP_813261.1

79. 5'-nucleotidase (dAMP), EC 3.1.3.89
   DAMP + H2O → Deoxyadenosine + Phosphate  (cytosol)
   Genes: NP_810149.1

80. Ribonucleoside-diphosphate reductase (GDP), EC 1.17.4.1
   GDP + Reduced thioredoxin → DGDP + H2O + Oxidized thioredoxin  (cytosol)
   Genes: NP_809131.1 or NP_811058.1 or NP_811142.1

81. Deoxyguanylate kinase (dGMP:ATP), EC 2.7.4.8
   ATP + DGMP ⇌ ADP + DGDP  (cytosol)
   Genes: NP_810922.1

82. Nucleoside-diphosphate kinase (ATP:dGDP), EC 2.7.4.6
   ATP + DGDP ⇌ ADP + DGTP  (cytosol)
   Genes: NP_812836.1

83. Nucleoside triphosphate pyrophosphorylase (dgtp), EC 3.6.1.19
   DGTP + H2O → DGMP + H+ + Diphosphate  (cytosol)
   Genes: NP_813261.1

84. 5'-nucleotidase (dGMP), EC 3.1.3.89
   DGMP + H2O → Deoxyguanosine + Phosphate  (cytosol)
   Genes: NP_810149.1

85. Nucleoside triphosphate tripolyhydrolase, EC 3.1.5.1
   DGTP + H2O → Deoxyguanosine + Inorganic triphosphate  (cytosol)
   Genes: NP_812372.1

86. Ribonucleoside-diphosphate reductase (UDP), EC 1.17.4.1
   Reduced thioredoxin + UDP → DUDP + H2O + Oxidized thioredoxin  (cytosol)
   Genes: NP_809131.1 or NP_811058.1 or NP_811142.1

87. Ribonucleoside triphosphate reductase  ATP, EC 1.17.4.2
   ATP + Reduced thioredoxin → DATP + H2O + Oxidized thioredoxin  (cytosol)
   Genes: NP_810911.1 or NP_811981.1

88. Ribonucleoside triphosphate reductase  GTP, EC 1.17.4.2
   GTP + Reduced thioredoxin → DGTP + H2O + Oxidized thioredoxin  (cytosol)
   Genes: NP_810911.1 or NP_811981.1

Genes: NP_813298.1, NP_810922.1, NP_811711.1, NP_812179.1, NP_809801.1, NP_811035.1, NP_811147.1, NP_810452.1, NP_809097.1, NP_811440.1, NP_810973.1, NP_813219.1, NP_810888.1, NP_809595.1, NP_810667.1, NP_811835.1, NP_812712.1, NP_811188.1, NP_810794.1, NP_813465.1, NP_812373.1, NP_813261.1, NP_809234.1, NP_813297.1, NP_812836.1, NP_810924.1, NP_811727.1, NP_810149.1, NP_811184.1, NP_811163.1, NP_812040.1, NP_812372.1, NP_809131.1, NP_811058.1, NP_811142.1, NP_810911.1, NP_811981.1, NP_810960.1, NP_811155.1, NP_811703.1, NP_809340.1